One subsystem of KBase model GCF_000576555.1, a genome-scale metabolic model of Hymenobacter swuensis DY53: 10 reactions and 15 genes.
The model file names no subsystems; reactions are grouped by the subsystem or pathway that their identifiers have in BiGG, VMH, KEGG or MetaCyc, so a group may be only a fragment of its pathway.

reaction | equation | compartment | EC | gene rule | PMID
(R)-Glycerate:NAD+ oxidoreductase | NAD + Glycerate ⇌ NADH + H+ + Tartronate semialdehyde | cytosol | 1.1.1.60 | HSW_RS13585 | -
hydroxypyruvate aldose-ketose-isomerase | Hydroxypyruvate ⇌ Tartronate semialdehyde | cytosol | 5.3.1.22 | HSW_RS08305 | -
(R)-Glycerate:NADP+ oxidoreductase | NADP + Glycerate ⇌ NADPH + H+ + Tartronate semialdehyde | cytosol | 1.1.1.60 | HSW_RS13585 | -
isocitrate glyoxylate-lyase (succinate-forming) | Isocitrate ⇌ Succinate + Glyoxalate | cytosol | 4.1.3.1 | HSW_RS16575 | -
aldehyde dehydrogenase (glyoxylate, NAD) | H2O + NAD + Glyoxalate ⇌ NADH + 2 H+ + Oxalate | cytosol | - | HSW_RS20010 and HSW_RS04725 | -
4-hydroxy-2-oxoglutarate glyoxylate-lyase (pyruvate-forming) | 4-Hydroxy-2-oxoglutarate ⇌ Pyruvate + Glyoxalate | cytosol | 4.1.3.16, 4.1.3.42 | HSW_RS08965 and HSW_RS04195 | -
(R)-3-Hydroxybutanoyl-CoA:NADP+ oxidoreductase | NADP + (R)-3-Hydroxybutanoyl-CoA ⇌ NADPH + H+ + Acetoacetyl-CoA | cytosol | 1.1.1.36 | HSW_RS08115 | -
hydrogen-peroxide:hydrogen-peroxide oxidoreductase | 2 H2O2 → 2 H2O + O2 | cytosol | 1.11.1.21, 1.11.1.6 | HSW_RS07955 and HSW_RS05155 and HSW_RS01775 and HSW_RS15410 | -
10-Formyltetrahydrofolate amidohydrolase | H2O + 10-Formyltetrahydrofolate → Formate + H+ + Tetrahydrofolate | cytosol | 3.5.1.10 | HSW_RS08090 | -
Formate:NAD+ oxidoreductase | NAD + Formate → NADH + CO2 | cytosol | 1.17.1.9, 1.2.1.2 | HSW_RS21035 or HSW_RS21025 | -

Genes: HSW_RS13585, HSW_RS16575, HSW_RS08305, HSW_RS08115, HSW_RS20010, HSW_RS04725, HSW_RS07955, HSW_RS05155, HSW_RS01775, HSW_RS15410, HSW_RS08965, HSW_RS04195, HSW_RS08090, HSW_RS21035, HSW_RS21025

Subsystem: Glyoxylate and dicarboxylate metabolism